Pathway: beta-Lactam resistance - Treponema pallidum subsp. pallidum Chicago
KEGG pathway tph01501
Organism: Treponema pallidum subsp. pallidum Chicago (Prokaryotes > Bacteria > Spirochaetota > Treponema)
Projected from a reference pathway through KEGG orthologs, so not all of it need apply to this organism.
Class: Human Diseases > Drug resistance: antimicrobial

The beta-lactam antibiotics are the most widely used group of antibiotics, which exert their effect by interfering with the structural crosslinking of peptidoglycans in bacterial cell walls. Over the past decades, a rapid increase in the number of beta-lactam-resistant clinical isolates is observed. Bacterial resistance to beta-lactam antibiotics can be achieved by any of the following strategies: producing inactivating enzymes called beta-lactamases, altering the beta-lactam targets of penicillin-binding proteins (PBPs), reducing transport of beta-lactams into the periplasmic space via changes in porins, and using the mechanisms for exclusion of beta-lactams by way of efflux pumps. Resistance may result from intrinsic properties of organisms, through gene mutations, and through plasmid- and transposon-specified genes.

Interactions and regulation (reference wiring, genes placed by orthology)
- Key: -> activation, -| inhibition, => induced expression, =| repressed expression, --- binding, -+- dissociation, ..> indirect effect, -/- lost interaction, ... state change.
- beta-Lactam antibiotics -| TPChic_0705 [mrcA]; mrdA; TPChic_0760 [ftsI]; TPChic_0965 [acrA]

Genes
- TPChic_0965: RND family efflux transporter MFP subunit [K03585]
- TPChic_0705: penicillin-binding protein [K05366; EC 2.4.99.28, 3.4.16.4]
- mrdA (TPChic_0500): penicillin-binding protein 2 [K05515; EC 3.4.16.4]
- TPChic_0760: penicillin-binding protein [K03587; EC 3.4.16.4]
